28188.12 (emmamglass/ProbioticsAndWomensHealth): Sulfur metabolism
Organism: Capnocytophaga canimorsus
4 reactions and 3 genes.
The model file names no subsystems; reactions are grouped by the subsystem or pathway that their identifiers have in BiGG, VMH, KEGG or MetaCyc, so a group may be only a fragment of its pathway.
Identifiers like ccm:Ccan_11080 are KEGG genes, often of other species, which seem to stand in for this genome's matching genes.

1. 3'-Phospho-5'-Adenylyl Sulfate 3'-Phosphohydrolase (rxn33222_c), EC 3.1.3.7
   H2O + 3-phosphoadenylylsulfate -> Phosphate + APS  (cytosol)
   Genes: ccm:Ccan_11080

2. alkanesulfonate, reduced-FMN:oxygen oxidoreductase (rxn07204_c), EC 1.14.14.5
   Alkanesulfonate + FMNH2 + O2 <-> FMN + RCHO + H2O + Sulfite  (cytosol)
   Genes: meti:DK427_01890

3. Phosphoadenylyl-Sulfate Reductase (Thioredoxin) (rxn33736_c), EC 1.8.4.8
   3-phosphoadenylylsulfate + trdrd <-> Adenosine 3-5-bisphosphate + H+ + Sulfite + trdox  (cytosol)
   Genes: ccyn:CGC48_08745

4. Hydrogen-sulfide:ferredoxin oxidoreductase (rxn14057_c), EC 1.8.7.1
   3 H2O + H2S + 6 Oxidizedferredoxin <-> 6 H+ + Sulfite + 6 Reducedferredoxin  (cytosol)